Path2Models BMID000000141612: Valine, leucine and isoleucine degradation
Organism: Sulfolobus solfataricus (strain ATCC 35092 / DSM 1617 / JCM 11322 / P2)
17 reactions and 44 genes.
The model assigns no subsystems; reactions are grouped by the KEGG pathway of their KEGG reaction, so a group may be only a fragment of its pathway. Arrows are two-way because the pipeline did not curate directions.

1. acetyl-CoA:acetoacetyl-CoA C-acetyltransferase (thioester-hydrolysing, carboxymethyl-forming) (MNXR2982_i), EC 2.3.3.10, 4.1.3.5
   H(+) + CoA + (3S)-3-hydroxy-3-methylglutaryl-CoA(5-) ⇌ acetoacetyl-CoA(4-) + H2O + acetyl-CoA(4-)  (intracellular)
   Genes: SSO_RS02685
   KEGG R01978

2. Acetyl-CoA:acetyl-CoA C-acetyltransferase (MNXR341_i), EC 2.3.1.16, 2.3.1.9
   CoA + acetoacetyl-CoA(4-) ⇌ 2 acetyl-CoA(4-)  (intracellular)
   Genes: SSO_RS10050 or SSO_RS10055 or SSO_RS11560 or SSO_RS12130 or SSO_RS12740 or SSO_RS13945
   KEGG R00238

3. acetyl-CoA:propanoyl-CoA 2-C-acetyltransferase (MNXR342_i), EC 2.3.1.16, 2.3.1.9
   CoA + 2-methylacetoacetyl-CoA(4-) ⇌ acetyl-CoA(4-) + propionyl-CoA(4-)  (intracellular)
   Genes: SSO_RS02680 or SSO_RS13070
   KEGG R00927

4. Propanoyl-CoA:carbon-dioxide ligase (ADP-forming) (MNXR4384_i), EC 6.4.1.3
   H(+) + (S)-methylmalonyl-CoA(5-) + ADP + phosphate ⇌ ATP + bicarbonate + propionyl-CoA(4-)  (intracellular)
   Genes: SSO_RS11960 or SSO_RS11965 or SSO_RS11970
   KEGG R01859

5. (S)-Methylmalonate semialdehyde:NAD+ oxidoreductase (CoA-propanoylating) (MNXR3609_i), EC 1.2.1.27
   CoA + NAD(+) + (S)-methylmalonate semialdehyde ⇌ NADH(2-) + CO(2) + propionyl-CoA(4-)  (intracellular)
   Genes: SSO_RS06000
   KEGG R00935

6. R07603 (MNXR60447_i), EC 1.2.4.4
   2 H(+) + (S)-3-methyl-2-oxovalerate + Thiamine diphosphate ⇌ CO(2) + 2-Methyl-1-hydroxybutyl-TPP  (intracellular)
   Genes: SSO_RS05555 or SSO_RS07435 or SSO_RS07585 or SSO_RS12420
   KEGG R07603

7. R07604 (MNXR60448_i), EC 1.2.4.4
   H(+) + [Dihydrolipoyllysine-residue (2-methylpropanoyl)transferase] S-(2-methylbutanoyl)dihydrolipoyllysine + Thiamine diphosphate ⇌ 2-Methyl-1-hydroxybutyl-TPP + Enzyme N6-(lipoyl)lysine  (intracellular)
   Genes: SSO_RS05555 or SSO_RS07435 or SSO_RS07585 or SSO_RS12420
   KEGG R07604

8. enzyme N6-(dihydrolipoyl)lysine:NAD+ oxidoreductase (MNXR60456_i), EC 1.8.1.4
   H(+) + NADH(2-) + Enzyme N6-(lipoyl)lysine ⇌ dihydrolipoylprotein + NAD(+)  (intracellular)
   Genes: SSO_RS05555 or SSO_RS07435 or SSO_RS07585 or SSO_RS12420 or SSO_RS13675 or SSO_RS13680 or SSO_RS06695 or SSO_RS06700 or SSO_RS07440 or SSO_RS07445 or SSO1529 or SSO1530 or SSO_RS13365 or SSO_RS05940 or SSO_RS05945 or SSO_RS05955 or SSO_RS10390 or SSO_RS10395 or SSO_RS10400 or porB or SSO_RS13360 or SSO_RS13370 or SSO_RS05950
   KEGG R07618

9. (S)-2-methylbutanoyl-CoA:enzyme N6-(dihydrolipoyl)lysine S-(2-methylbutanoyl)transferase (MNXR59455_i), EC 2.3.1.168
   dihydrolipoylprotein + 2-methylbutanoyl-CoA ⇌ CoA + [Dihydrolipoyllysine-residue (2-methylpropanoyl)transferase] S-(2-methylbutanoyl)dihydrolipoyllysine  (intracellular)
   Genes: SSO_RS05555 or SSO_RS07435 or SSO_RS07585 or SSO_RS12420
   KEGG R03174

10. (S)-Methylmalonate semialdehyde:NAD+ oxidoreductase (MNXR15472_i), EC 1.2.1.3
   H2O + NAD(+) + (S)-methylmalonate semialdehyde ⇌ 2 H(+) + NADH(2-) + methylmalonate(2-)  (intracellular)
   Genes: aldhT
   KEGG R03869

11. 3-Hydroxy-2-methylpropanoate:NAD+ oxidoreductase (MNXR2960_i), EC 1.1.1.31, 1.1.1.35
   3-hydroxy-2-isobutyrate + NAD(+) ⇌ H(+) + NADH(2-) + (S)-methylmalonate semialdehyde  (intracellular)
   Genes: SSO_RS04850 or SSO_RS07570 or MetaCyc_GCH2_926_MONOMER
   KEGG R05066

12. 3-methyl-2-oxobutanoate:ferredoxin oxidoreductase (decarboxylating;CoA-2-methylpropanoylating) (MNXR57134_i), EC 1.2.7.7
   H(+) + CO(2) + reduced ferredoxin + isobutyryl-CoA ⇌ CoA + oxidized ferredoxin + 3-methyl-2-oxobutanoate  (intracellular)
   Genes: MetaCyc_GCH2_1138_MONOMER
   KEGG R07160

13. L-Valine:2-oxoglutarate aminotransferase (MNXR32586_i), EC 2.6.1.42, 2.6.1.6
   3-methyl-2-oxobutanoate + L-glutamate ⇌ L-valine zwitterion + 2-oxoglutarate  (intracellular)
   KEGG R01214

14. L-Leucine:2-oxoglutarate aminotransferase (MNXR31792_i), EC 2.6.1.42, 2.6.1.6, 2.6.1.67
   4-methyl-2-oxopentanoate + L-glutamate ⇌ L-leucine zwitterion + 2-oxoglutarate  (intracellular)
   KEGG R01090

15. L-Isoleucine:2-oxoglutarate aminotransferase (MNXR31743_i), EC 2.6.1.42, 2.6.1.67
   2-oxoglutarate + L-isoleucine zwitterion ⇌ (S)-3-methyl-2-oxovalerate + L-glutamate  (intracellular)
   KEGG R02199

16. (R)-Methylmalonyl-CoA CoA-carbonylmutase (MNXR3604_i), EC 5.4.99.2
   succinyl-CoA(5-) ⇌ (R)-methylmalonyl-CoA(5-)  (intracellular)
   Genes: SSO_RS11045 or SSO_RS11775
   KEGG R00833

17. Methylmalonyl-CoA epimerase (MNXR3601_i), EC 5.1.99.1
   (R)-methylmalonyl-CoA(5-) ⇌ (S)-methylmalonyl-CoA(5-)  (intracellular)
   Genes: mce
   KEGG R02765